One subsystem of AGORA2 Cutibacterium granulosum TM11, a genome-scale metabolic model of Cutibacterium granulosum TM11, version 2.01: 13 reactions and 14 genes.

1. aspartate kinase, irreversible
   L-aspartate + ATP → 4-Phospho-L-aspartate + ADP  (cytosol)
   Genes: H640_RS06480

2. aspartate-semialdehyde dehydrogenase, EC 1.2.1.11
   L-Aspartate 4-semialdehyde + Nicotinamide adenine dinucleotide phosphate + hydrogenphosphate ⇌ 4-Phospho-L-aspartate + proton + Nicotinamide adenine dinucleotide phosphate - reduced  (cytosol)
   Genes: H640_RS00990

3. homoserine dehydrogenase (NADH), EC 1.1.1.3
   L-homoserine + Nicotinamide adenine dinucleotide ⇌ L-Aspartate 4-semialdehyde + proton + Nicotinamide adenine dinucleotide - reduced  (cytosol)
   Genes: H640_RS05970

4. homoserine dehydrogenase (NADPH), EC 1.1.1.3
   L-homoserine + Nicotinamide adenine dinucleotide phosphate ⇌ L-Aspartate 4-semialdehyde + proton + Nicotinamide adenine dinucleotide phosphate - reduced  (cytosol)
   Genes: H640_RS05970

5. homoserine kinase, EC 2.7.1.39
   ATP + L-homoserine → ADP + proton + O-phosphonato-L-homoserine(2-)  (cytosol)
   Genes: H640_RS05980

6. Threonine Synthase, EC 4.2.3.1
   Water + O-phosphonato-L-homoserine(2-) → hydrogenphosphate + L-threonine  (cytosol)
   Genes: H640_RS05975

7. 3-Phospho-D-glycerateNAD+ 2-oxidoreductase, EC 1.1.1.95
   3-Phospho-D-glycerate + Nicotinamide adenine dinucleotide ⇌ 3-phosphonatooxypyruvate(3-) + proton + Nicotinamide adenine dinucleotide - reduced  (cytosol)
   Genes: H640_RS01915 or H640_RS05900

8. Phosphoserine Transaminase, EC 2.6.1.52
   3-phosphonatooxypyruvate(3-) + L-glutamate → 2-Oxoglutarate + O-Phospho-L-serine  (cytosol)
   Genes: H640_RS07785

9. Phosphoserine Phosphatase (L-Serine), EC 3.1.3.3
   Water + O-Phospho-L-serine → hydrogenphosphate + L-serine  (cytosol)
   Genes: H640_RS08435

10. Glycine Hydroxymethyltransferase, Reversible, EC 2.1.2.1
   L-serine + 5,6,7,8-Tetrahydrofolate ⇌ Glycine + Water + 5,10-Methylenetetrahydrofolate  (cytosol)
   Genes: H640_RS07450

11. glycine-cleavage complex, EC 1.4.4.2
   Glycine + proton + Lipoylprotein → S-Aminomethyldihydrolipoylprotein + Carbon dioxide  (cytosol)
   Genes: H640_RS05295

12. glycine cleavage complex, EC 2.1.2.10
   S-Aminomethyldihydrolipoylprotein + 5,6,7,8-Tetrahydrofolate → Dihydrolipolprotein + 5,10-Methylenetetrahydrofolate + Ammonium  (cytosol)
   Genes: H640_RS05290 and H640_RS05285

13. glycine-cleavage complex, EC 1.8.1.4
   Dihydrolipolprotein + Nicotinamide adenine dinucleotide → proton + Lipoylprotein + Nicotinamide adenine dinucleotide - reduced  (cytosol)
   Genes: H640_RS04045 or (H640_RS05295 and H640_RS05290) or (unknown gene and H640_RS05290 and unknown gene)

Genes: H640_RS00990, H640_RS06480, H640_RS05295, H640_RS05290, H640_RS05285, H640_RS04045, H640_RS07450, H640_RS05970, H640_RS05980, H640_RS01915, H640_RS05900, H640_RS07785, H640_RS08435, H640_RS05975

Subsystem: Glycine, serine, alanine, and threonine metabolism